A KEGG organism pathway
Organism: Porifericola rhodea (Prokaryotes > Bacteria > Bacteroidota > Porifericola) (part 1 of 7)
Derived from the reference map by orthology, which does not show that the pathway is active here.

[Reaction sequence 1]
Step 1: Acetyl-[acyl-carrier protein] + Malonyl-[acyl-carrier protein] <=> Acetoacetyl-[acp]. Acetyl-[acyl-carrier protein] + Malonyl-[acyl-carrier protein] <=> Acetoacetyl-[acp] + CO2 + Acyl-carrier protein (R04355, EC 2.3.1.179). Catalysed by 3-oxoacyl-[acyl-carrier-protein] synthase II: fabF (PZB74_15800).
Step 2: Acetoacetyl-[acp] <=> (3R)-3-Hydroxybutanoyl-[acyl-carrier protein]. (3R)-3-Hydroxybutanoyl-[acyl-carrier protein] + NADP+ <=> Acetoacetyl-[acp] + NADPH + H+ (R04533, EC 1.1.1.100). Catalysed by 3-oxoacyl-[acyl-carrier protein] reductase: fabG (PZB74_04345), PZB74_07785, PZB74_08515, PZB74_15670.
Step 3: (3R)-3-Hydroxybutanoyl-[acyl-carrier protein] <=> But-2-enoyl-[acyl-carrier protein]. (3R)-3-Hydroxybutanoyl-[acyl-carrier protein] <=> But-2-enoyl-[acyl-carrier protein] + H2O (R04428, EC 4.2.1.59). Catalysed by UDP-3-O-[3-hydroxymyristoyl] N-acetylglucosamine deacetylase / 3-hydroxyacyl-[acyl-carrier-protein] dehydratase: PZB74_05415.
Step 4: But-2-enoyl-[acyl-carrier protein] <=> Butyryl-[acp]. Butyryl-[acp] + NAD+ <=> But-2-enoyl-[acyl-carrier protein] + NADH + H+ (R04429, EC 1.3.1.9). Catalysed by enoyl-[acyl-carrier protein] reductase I: PZB74_04845. Alternatively: Butyryl-[acp] + NADP+ <=> But-2-enoyl-[acyl-carrier protein] + NADPH + H+ (R04430, EC 1.3.1.10). Catalysed by enoyl-[acyl-carrier protein] reductase I: PZB74_04845.
Step 5: Butyryl-[acp] + Malonyl-[acyl-carrier protein] <=> 3-Oxohexanoyl-[acp]. Butyryl-[acp] + Malonyl-[acyl-carrier protein] <=> 3-Oxohexanoyl-[acp] + CO2 + Acyl-carrier protein (R04952, EC 2.3.1.179). Catalysed by 3-oxoacyl-[acyl-carrier-protein] synthase II: fabF.
Step 6: 3-Oxohexanoyl-[acp] <=> (3R)-3-Hydroxyhexanoyl-[acyl-carrier protein]. (3R)-3-Hydroxyhexanoyl-[acyl-carrier protein] + NADP+ <=> 3-Oxohexanoyl-[acp] + NADPH + H+ (R04953, EC 1.1.1.100). Catalysed by 3-oxoacyl-[acyl-carrier protein] reductase: fabG, PZB74_07785, PZB74_08515, PZB74_15670.
Step 7: (3R)-3-Hydroxyhexanoyl-[acyl-carrier protein] <=> trans-Hex-2-enoyl-[acp]. (3R)-3-Hydroxyhexanoyl-[acyl-carrier protein] <=> trans-Hex-2-enoyl-[acp] + H2O (R04954, EC 4.2.1.59). Catalysed by UDP-3-O-[3-hydroxymyristoyl] N-acetylglucosamine deacetylase / 3-hydroxyacyl-[acyl-carrier-protein] dehydratase: PZB74_05415.
Step 8: trans-Hex-2-enoyl-[acp] <=> Hexanoyl-[acp]. Hexanoyl-[acp] + NAD+ <=> trans-Hex-2-enoyl-[acp] + NADH + H+ (R04955, EC 1.3.1.9). Catalysed by enoyl-[acyl-carrier protein] reductase I: PZB74_04845. Alternatively: Hexanoyl-[acp] + NADP+ <=> trans-Hex-2-enoyl-[acp] + NADPH + H+ (R04956, EC 1.3.1.10). Catalysed by enoyl-[acyl-carrier protein] reductase I: PZB74_04845.
Step 9: Hexanoyl-[acp] + Malonyl-[acyl-carrier protein] <=> 3-Oxooctanoyl-[acp]. Hexanoyl-[acp] + Malonyl-[acyl-carrier protein] <=> 3-Oxooctanoyl-[acp] + CO2 + Acyl-carrier protein (R04957, EC 2.3.1.179). Catalysed by 3-oxoacyl-[acyl-carrier-protein] synthase II: fabF.
Step 10: 3-Oxooctanoyl-[acp] <=> (3R)-3-Hydroxyoctanoyl-[acyl-carrier protein]. (3R)-3-Hydroxyoctanoyl-[acyl-carrier protein] + NADP+ <=> 3-Oxooctanoyl-[acp] + NADPH + H+ (R04536, EC 1.1.1.100). Catalysed by 3-oxoacyl-[acyl-carrier protein] reductase: fabG, PZB74_07785, PZB74_08515, PZB74_15670.
Step 11: (3R)-3-Hydroxyoctanoyl-[acyl-carrier protein] <=> trans-Oct-2-enoyl-[acp]. (3R)-3-Hydroxyoctanoyl-[acyl-carrier protein] <=> trans-Oct-2-enoyl-[acp] + H2O (R04537, EC 4.2.1.59). Catalysed by UDP-3-O-[3-hydroxymyristoyl] N-acetylglucosamine deacetylase / 3-hydroxyacyl-[acyl-carrier-protein] dehydratase: PZB74_05415.
Step 12: trans-Oct-2-enoyl-[acp] <=> Octanoyl-[acp]. Octanoyl-[acp] + NAD+ <=> trans-Oct-2-enoyl-[acp] + NADH + H+ (R04958, EC 1.3.1.9). Catalysed by enoyl-[acyl-carrier protein] reductase I: PZB74_04845. Alternatively: Octanoyl-[acp] + NADP+ <=> trans-Oct-2-enoyl-[acp] + NADPH + H+ (R04959, EC 1.3.1.10). Catalysed by enoyl-[acyl-carrier protein] reductase I: PZB74_04845.
Step 13: Octanoyl-[acp] + Malonyl-[acyl-carrier protein] <=> 3-Oxodecanoyl-[acp]. Octanoyl-[acp] + Malonyl-[acyl-carrier protein] <=> 3-Oxodecanoyl-[acp] + CO2 + Acyl-carrier protein (R04960, EC 2.3.1.179). Catalysed by 3-oxoacyl-[acyl-carrier-protein] synthase II: fabF.
Step 14: 3-Oxodecanoyl-[acp] <=> (3R)-3-Hydroxydecanoyl-[acyl-carrier protein]. (3R)-3-Hydroxydecanoyl-[acyl-carrier protein] + NADP+ <=> 3-Oxodecanoyl-[acp] + NADPH (R04534, EC 1.1.1.100). Catalysed by 3-oxoacyl-[acyl-carrier protein] reductase: fabG, PZB74_07785, PZB74_08515, PZB74_15670.
Step 15: (3R)-3-Hydroxydecanoyl-[acyl-carrier protein] <=> trans-Dec-2-enoyl-[acp]. (3R)-3-Hydroxydecanoyl-[acyl-carrier protein] <=> trans-Dec-2-enoyl-[acp] + H2O (R04535, EC 4.2.1.59). Catalysed by UDP-3-O-[3-hydroxymyristoyl] N-acetylglucosamine deacetylase / 3-hydroxyacyl-[acyl-carrier-protein] dehydratase: PZB74_05415.
Step 16: trans-Dec-2-enoyl-[acp] <=> Decanoyl-[acp]. Decanoyl-[acp] + NAD+ <=> trans-Dec-2-enoyl-[acp] + NADH + H+ (R04961, EC 1.3.1.9). Catalysed by enoyl-[acyl-carrier protein] reductase I: PZB74_04845. Alternatively: Decanoyl-[acp] + NADP+ <=> trans-Dec-2-enoyl-[acp] + NADPH + H+ (R04962, EC 1.3.1.10). Catalysed by enoyl-[acyl-carrier protein] reductase I: PZB74_04845.
Step 17: Decanoyl-[acp] + Malonyl-[acyl-carrier protein] <=> 3-Oxododecanoyl-[acp]. Decanoyl-[acp] + Malonyl-[acyl-carrier protein] <=> 3-Oxododecanoyl-[acp] + CO2 + Acyl-carrier protein (R04963, EC 2.3.1.179). Catalysed by 3-oxoacyl-[acyl-carrier-protein] synthase II: fabF.
Step 18: 3-Oxododecanoyl-[acp] <=> (3R)-3-Hydroxydodecanoyl-[acyl-carrier protein]. (3R)-3-Hydroxydodecanoyl-[acyl-carrier protein] + NADP+ <=> 3-Oxododecanoyl-[acp] + NADPH + H+ (R04964, EC 1.1.1.100). Catalysed by 3-oxoacyl-[acyl-carrier protein] reductase: fabG, PZB74_07785, PZB74_08515, PZB74_15670.
Step 19: (3R)-3-Hydroxydodecanoyl-[acyl-carrier protein] <=> trans-Dodec-2-enoyl-[acp]. (3R)-3-Hydroxydodecanoyl-[acyl-carrier protein] <=> trans-Dodec-2-enoyl-[acp] + H2O (R04965, EC 4.2.1.59). Catalysed by UDP-3-O-[3-hydroxymyristoyl] N-acetylglucosamine deacetylase / 3-hydroxyacyl-[acyl-carrier-protein] dehydratase: PZB74_05415.
Step 20: trans-Dodec-2-enoyl-[acp] <=> Dodecanoyl-[acyl-carrier protein]. Dodecanoyl-[acyl-carrier protein] + NAD+ <=> trans-Dodec-2-enoyl-[acp] + NADH + H+ (R04724, EC 1.3.1.9). Catalysed by enoyl-[acyl-carrier protein] reductase I: PZB74_04845. Alternatively: Dodecanoyl-[acyl-carrier protein] + NADP+ <=> trans-Dodec-2-enoyl-[acp] + NADPH + H+ (R04725, EC 1.3.1.10). Catalysed by enoyl-[acyl-carrier protein] reductase I: PZB74_04845.
Step 21: Dodecanoyl-[acyl-carrier protein] + Malonyl-[acyl-carrier protein] <=> 3-Oxotetradecanoyl-[acp]. Dodecanoyl-[acyl-carrier protein] + Malonyl-[acyl-carrier protein] <=> 3-Oxotetradecanoyl-[acp] + CO2 + Acyl-carrier protein (R04726, EC 2.3.1.179). Catalysed by 3-oxoacyl-[acyl-carrier-protein] synthase II: fabF.
Step 22: 3-Oxotetradecanoyl-[acp] <=> (3R)-3-Hydroxytetradecanoyl-[acyl-carrier protein]. (3R)-3-Hydroxytetradecanoyl-[acyl-carrier protein] + NADP+ <=> 3-Oxotetradecanoyl-[acp] + NADPH + H+ (R04566, EC 1.1.1.100). Catalysed by 3-oxoacyl-[acyl-carrier protein] reductase: fabG, PZB74_07785, PZB74_08515, PZB74_15670.
Step 23: (3R)-3-Hydroxytetradecanoyl-[acyl-carrier protein] <=> trans-Tetradec-2-enoyl-[acp]. (3R)-3-Hydroxytetradecanoyl-[acyl-carrier protein] <=> trans-Tetradec-2-enoyl-[acp] + H2O (R04568, EC 4.2.1.59). Catalysed by UDP-3-O-[3-hydroxymyristoyl] N-acetylglucosamine deacetylase / 3-hydroxyacyl-[acyl-carrier-protein] dehydratase: PZB74_05415.
Step 24: trans-Tetradec-2-enoyl-[acp] <=> Tetradecanoyl-[acp]. Tetradecanoyl-[acp] + NAD+ <=> trans-Tetradec-2-enoyl-[acp] + NADH + H+ (R04966, EC 1.3.1.9). Catalysed by enoyl-[acyl-carrier protein] reductase I: PZB74_04845. Alternatively: Tetradecanoyl-[acp] + NADP+ <=> trans-Tetradec-2-enoyl-[acp] + NADPH + H+ (R04967, EC 1.3.1.10). Catalysed by enoyl-[acyl-carrier protein] reductase I: PZB74_04845.
Step 25: Tetradecanoyl-[acp] + Malonyl-[acyl-carrier protein] <=> 3-Oxohexadecanoyl-[acp]. Tetradecanoyl-[acp] + Malonyl-[acyl-carrier protein] <=> 3-Oxohexadecanoyl-[acp] + CO2 + Acyl-carrier protein (R04968, EC 2.3.1.179). Catalysed by 3-oxoacyl-[acyl-carrier-protein] synthase II: fabF.
Step 26: 3-Oxohexadecanoyl-[acp] <=> (3R)-3-Hydroxypalmitoyl-[acyl-carrier protein]. (3R)-3-Hydroxypalmitoyl-[acyl-carrier protein] + NADP+ <=> 3-Oxohexadecanoyl-[acp] + NADPH + H+ (R04543, EC 1.1.1.100). Catalysed by 3-oxoacyl-[acyl-carrier protein] reductase: fabG, PZB74_07785, PZB74_08515, PZB74_15670.
Step 27: (3R)-3-Hydroxypalmitoyl-[acyl-carrier protein] <=> trans-Hexadec-2-enoyl-[acp]. (3R)-3-Hydroxypalmitoyl-[acyl-carrier protein] <=> trans-Hexadec-2-enoyl-[acp] + H2O (R04544, EC 4.2.1.59). Catalysed by UDP-3-O-[3-hydroxymyristoyl] N-acetylglucosamine deacetylase / 3-hydroxyacyl-[acyl-carrier-protein] dehydratase: PZB74_05415.
Step 28: trans-Hexadec-2-enoyl-[acp] <=> Hexadecanoyl-[acp]. Hexadecanoyl-[acp] + NAD+ <=> trans-Hexadec-2-enoyl-[acp] + NADH + H+ (R04969, EC 1.3.1.9). Catalysed by enoyl-[acyl-carrier protein] reductase I: PZB74_04845. Alternatively: Hexadecanoyl-[acp] + NADP+ <=> trans-Hexadec-2-enoyl-[acp] + NADPH + H+ (R04970, EC 1.3.1.10). Catalysed by enoyl-[acyl-carrier protein] reductase I: PZB74_04845.

[Reaction sequence 2]
Step 1: Acetyl-CoA + Oxaloacetate <=> Citrate. Citrate + CoA <=> Acetyl-CoA + H2O + Oxaloacetate (R00351, EC 2.3.3.1). Catalysed by citrate synthase: PZB74_21780.
Step 2: Citrate <=> Isocitrate. Citrate <=> cis-Aconitate + H2O (R01325, EC 4.2.1.3). Catalysed by aconitate hydratase: PZB74_05270, PZB74_19770. Then: Isocitrate <=> cis-Aconitate + H2O (R01900, EC 4.2.1.3). Catalysed by aconitate hydratase: PZB74_05270, PZB74_19770. Alternatively: Citrate <=> Isocitrate (R01324, EC 4.2.1.3). Catalysed by aconitate hydratase: PZB74_05270, PZB74_19770.
Step 3: Isocitrate <=> 2-Oxoglutarate. Isocitrate + NADP+ <=> Oxalosuccinate + NADPH + H+ (R01899, EC 1.1.1.42). Catalysed by isocitrate dehydrogenase: PZB74_02840, icd (PZB74_10370). Then: Oxalosuccinate <=> 2-Oxoglutarate + CO2 (R00268, EC 1.1.1.42). Catalysed by isocitrate dehydrogenase: PZB74_02840, icd. Alternatively: Isocitrate + NADP+ <=> 2-Oxoglutarate + CO2 + NADPH + H+ (R00267, EC 1.1.1.42). Catalysed by isocitrate dehydrogenase: PZB74_02840, icd.
Step 4: 2-Oxoglutarate + Enzyme N6-(lipoyl)lysine => [Dihydrolipoyllysine-residue succinyltransferase] S-succinyldihydrolipoyllysine. 2-Oxoglutarate + Thiamin diphosphate <=> 3-Carboxy-1-hydroxypropyl-ThPP + CO2 (R00621, EC 1.2.4.2). Catalysed by 2-oxoglutarate dehydrogenase E1 component: PZB74_07430. Then: 3-Carboxy-1-hydroxypropyl-ThPP + Enzyme N6-(lipoyl)lysine <=> [Dihydrolipoyllysine-residue succinyltransferase] S-succinyldihydrolipoyllysine + Thiamin diphosphate (R03316, EC 1.2.4.2). Catalysed by 2-oxoglutarate dehydrogenase E1 component: PZB74_07430. Alternatively: 2-Oxoglutarate + Enzyme N6-(lipoyl)lysine <=> [Dihydrolipoyllysine-residue succinyltransferase] S-succinyldihydrolipoyllysine + CO2 (R01700, EC 1.2.4.2). Catalysed by 2-oxoglutarate dehydrogenase E1 component: PZB74_07430.
Step 5: [Dihydrolipoyllysine-residue succinyltransferase] S-succinyldihydrolipoyllysine => Succinyl-CoA + Enzyme N6-(dihydrolipoyl)lysine. Succinyl-CoA + Enzyme N6-(dihydrolipoyl)lysine <=> CoA + [Dihydrolipoyllysine-residue succinyltransferase] S-succinyldihydrolipoyllysine (R02570, EC 2.3.1.61). Catalysed by 2-oxoglutarate dehydrogenase E2 component (dihydrolipoamide succinyltransferase): odhB (PZB74_07425), PZB74_18485.
Step 6: Enzyme N6-(dihydrolipoyl)lysine <=> Enzyme N6-(lipoyl)lysine. Enzyme N6-(dihydrolipoyl)lysine + NAD+ <=> Enzyme N6-(lipoyl)lysine + NADH + H+ (R07618, EC 1.8.1.4). Catalysed by dihydrolipoyl dehydrogenase: lpdA (PZB74_06010), lpdA (PZB74_07415), lpdA (PZB74_19075).
* Alternative to steps 4-5: 2-Oxoglutarate <=> Succinyl-CoA. 2 Reduced ferredoxin + Succinyl-CoA + CO2 + 2 H+ <=> 2 Oxidized ferredoxin + 2-Oxoglutarate + CoA (R01197, EC 1.2.7.11, 1.2.7.3). Catalysed by 2-oxoglutarate/2-oxoacid ferredoxin oxidoreductase subunit alpha: PZB74_08095; 2-oxoglutarate/2-oxoacid ferredoxin oxidoreductase subunit beta: PZB74_08090.
Step 7: Succinyl-CoA <=> Succinate. ATP + Succinate + CoA <=> ADP + Orthophosphate + Succinyl-CoA (R00405, EC 6.2.1.5). Catalysed by succinyl-CoA synthetase alpha subunit: sucD (PZB74_06335); succinyl-CoA synthetase beta subunit: sucC (PZB74_15920).
Step 8: Succinate <=> Fumarate. Quinone + Succinate <=> Hydroquinone + Fumarate (R02164, EC 1.3.5.1). Catalysed by succinate dehydrogenase flavoprotein subunit: PZB74_19500; succinate dehydrogenase iron-sulfur subunit: PZB74_19495; succinate dehydrogenase cytochrome b subunit: PZB74_19505.
Step 9: Fumarate <=> (S)-Malate. (S)-Malate <=> Fumarate + H2O (R01082, EC 4.2.1.2). Catalysed by fumarate hydratase, class II: fumC (PZB74_08835).
Step 10: (S)-Malate <=> Oxaloacetate. (S)-Malate + NAD+ <=> Oxaloacetate + NADH + H+ (R00342, EC 1.1.1.37). Catalysed by malate dehydrogenase: mdh (PZB74_01185).

[Reaction sequence 3 (genes listed for only part of it)]
Step 1: GTP <=> Formamidopyrimidine nucleoside triphosphate. GTP + H2O <=> Formamidopyrimidine nucleoside triphosphate (R00428, EC 3.5.4.16). Catalysed by GTP cyclohydrolase IA: folE (PZB74_18290).
Step 2: Formamidopyrimidine nucleoside triphosphate <=> 2,5-Diaminopyrimidine nucleoside triphosphate. Formamidopyrimidine nucleoside triphosphate + H2O <=> 2,5-Diaminopyrimidine nucleoside triphosphate + Formate (R05046, EC 3.5.4.16). Catalysed by GTP cyclohydrolase IA: folE.
Step 3: 2,5-Diaminopyrimidine nucleoside triphosphate <=> 2,5-Diamino-6-(5'-triphosphoryl-3',4'-trihydroxy-2'-oxopentyl)-amino-4-oxopyrimidine (R05048, EC 3.5.4.16). Catalysed by GTP cyclohydrolase IA: folE.
Step 4: 2,5-Diamino-6-(5'-triphosphoryl-3',4'-trihydroxy-2'-oxopentyl)-amino-4-oxopyrimidine <=> 7,8-Dihydroneopterin 3'-triphosphate. 7,8-Dihydroneopterin 3'-triphosphate + H2O <=> 2,5-Diamino-6-(5'-triphosphoryl-3',4'-trihydroxy-2'-oxopentyl)-amino-4-oxopyrimidine (R04639, EC 3.5.4.16). Catalysed by GTP cyclohydrolase IA: folE.
Step 5: 7,8-Dihydroneopterin 3'-triphosphate <=> Dihydroneopterin phosphate. Reaction R04638. No gene is listed for this step.
Step 6: Dihydroneopterin phosphate <=> 7,8-Dihydroneopterin. Reaction R04621. No gene is listed for this step.
* Alternative to steps 5-6: 7,8-Dihydroneopterin 3'-triphosphate <=> 7,8-Dihydroneopterin. 7,8-Dihydroneopterin 3'-triphosphate + 3 H2O <=> 7,8-Dihydroneopterin + 3 Orthophosphate (R04620, EC 3.1.3.1). Catalysed by alkaline phosphatase D: PZB74_02215.
Step 7: 7,8-Dihydroneopterin <=> 6-(Hydroxymethyl)-7,8-dihydropterin. 7,8-Dihydroneopterin <=> Glycolaldehyde + 6-(Hydroxymethyl)-7,8-dihydropterin (R03504, EC 4.1.2.25). Catalysed by 7,8-dihydroneopterin aldolase/epimerase/oxygenase: folB (PZB74_07560).
Step 8: 6-(Hydroxymethyl)-7,8-dihydropterin <=> 6-Hydroxymethyl-7,8-dihydropterin diphosphate. ATP + 6-(Hydroxymethyl)-7,8-dihydropterin <=> AMP + 6-Hydroxymethyl-7,8-dihydropterin diphosphate (R03503, EC 2.7.6.3). Catalysed by 2-amino-4-hydroxy-6-hydroxymethyldihydropteridine diphosphokinase: folK (PZB74_16275).
Step 9: From the product of step 7: 6-(Hydroxymethyl)-7,8-dihydropterin <=> Dihydropteroate. 6-(Hydroxymethyl)-7,8-dihydropterin + 4-Aminobenzoate <=> Dihydropteroate + H2O (R03066, EC 2.5.1.15). Catalysed by dihydropteroate synthase: folP (PZB74_03275).
Step 10: From the product of step 8: 6-Hydroxymethyl-7,8-dihydropterin diphosphate <=> Dihydropteroate. 6-Hydroxymethyl-7,8-dihydropterin diphosphate + 4-Aminobenzoate <=> Diphosphate + Dihydropteroate (R03067, EC 2.5.1.15). Catalysed by dihydropteroate synthase: folP.
Step 11: Dihydropteroate <=> Dihydrofolate. ATP + Dihydropteroate + L-Glutamate <=> ADP + Orthophosphate + Dihydrofolate (R02237, EC 6.3.2.12, 6.3.2.17). Catalysed by dihydrofolate synthase / folylpolyglutamate synthase: PZB74_21540.
Step 12: Dihydrofolate <=> Tetrahydrofolate. Tetrahydrofolate + NAD+ <=> Dihydrofolate + NADH + H+ (R00936, EC 1.5.1.3). Catalysed by dihydrofolate reductase: PZB74_06560. Alternatively: Tetrahydrofolate + NADP+ <=> Dihydrofolate + NADPH + H+ (R00939, EC 1.5.1.3). Catalysed by dihydrofolate reductase: PZB74_06560.

[Reaction sequence 4]
Step 1: beta-D-Glucose 6-phosphate <=> D-Glucono-1,5-lactone 6-phosphate. beta-D-Glucose 6-phosphate + NADP+ <=> D-Glucono-1,5-lactone 6-phosphate + NADPH + H+ (R02736, EC 1.1.1.363, 1.1.1.49). Catalysed by glucose-6-phosphate 1-dehydrogenase: zwf (PZB74_19985). Alternatively: beta-D-Glucose 6-phosphate + NAD+ <=> D-Glucono-1,5-lactone 6-phosphate + NADH + H+ (R10907, EC 1.1.1.363). Catalysed by glucose-6-phosphate 1-dehydrogenase: zwf.
Step 2: D-Glucono-1,5-lactone 6-phosphate <=> 6-Phospho-D-gluconate. D-Glucono-1,5-lactone 6-phosphate + H2O <=> 6-Phospho-D-gluconate (R02035, EC 3.1.1.31). Catalysed by 6-phosphogluconolactonase: PZB74_22035.
Step 3: 6-Phospho-D-gluconate <=> D-Ribulose 5-phosphate. 6-Phospho-D-gluconate + NADP+ <=> D-Ribulose 5-phosphate + CO2 + NADPH + H+ (R01528, EC 1.1.1.44). Catalysed by 6-phosphogluconate dehydrogenase: gndA (PZB74_19990). Alternatively: 6-Phospho-D-gluconate + NAD+ <=> D-Ribulose 5-phosphate + CO2 + NADH + H+ (R10221, EC 1.1.1.343). Catalysed by 6-phosphogluconate dehydrogenase: gndA.
Step 4: D-Ribulose 5-phosphate <=> D-Xylulose 5-phosphate (R01529, EC 5.1.3.1). Catalysed by ribulose-phosphate 3-epimerase: PZB74_00445, rpe (PZB74_21985).
Step 5: From the product of step 3: D-Ribulose 5-phosphate <=> D-Ribose 5-phosphate. D-Ribose 5-phosphate <=> D-Ribulose 5-phosphate (R01056, EC 5.3.1.6). Catalysed by ribose 5-phosphate isomerase B: rpiB (PZB74_08230), PZB74_19995.
Step 6: D-Ribose 5-phosphate + D-Xylulose 5-phosphate <=> Sedoheptulose 7-phosphate + D-Glyceraldehyde 3-phosphate. Sedoheptulose 7-phosphate + D-Glyceraldehyde 3-phosphate <=> D-Ribose 5-phosphate + D-Xylulose 5-phosphate (R01641, EC 2.2.1.1). Catalysed by transketolase: tkt (PZB74_19175).
Step 7: Sedoheptulose 7-phosphate + D-Glyceraldehyde 3-phosphate <=> D-Erythrose 4-phosphate + D-Fructose 6-phosphate (R08575, EC 2.2.1.2). Catalysed by transaldolase: fsa (PZB74_16715).
Step 8: D-Erythrose 4-phosphate + D-Xylulose 5-phosphate <=> D-Fructose 6-phosphate + D-Glyceraldehyde 3-phosphate. D-Fructose 6-phosphate + D-Glyceraldehyde 3-phosphate <=> D-Erythrose 4-phosphate + D-Xylulose 5-phosphate (R01067, EC 2.2.1.1). Catalysed by transketolase: tkt.
Step 9: D-Fructose 6-phosphate <=> alpha-D-Glucose 6-phosphate. alpha-D-Glucose 6-phosphate <=> D-Fructose 6-phosphate (R13199, EC 5.3.1.9). Catalysed by glucose-6-phosphate isomerase: pgi (PZB74_08670).
Step 10: alpha-D-Glucose 6-phosphate <=> beta-D-Glucose 6-phosphate (R02739, EC 5.3.1.9). Catalysed by glucose-6-phosphate isomerase: pgi.

[Reaction sequence 5]
Step 1: Pyruvate <=> (S)-2-Acetolactate. (S)-2-Acetolactate + CO2 <=> 2 Pyruvate (R00226, EC 2.2.1.6). Catalysed by acetolactate synthase I/II/III large subunit: ilvB (PZB74_19430); acetolactate synthase I/III small subunit: ilvN (PZB74_19435).
Step 2: (S)-2-Acetolactate <=> 3-Hydroxy-3-methyl-2-oxobutanoic acid (R05071, EC 1.1.1.86). Catalysed by ketol-acid reductoisomerase: ilvC (PZB74_19440).
Step 3: 3-Hydroxy-3-methyl-2-oxobutanoic acid => (R)-2,3-Dihydroxy-3-methylbutanoate. (R)-2,3-Dihydroxy-3-methylbutanoate + NADP+ <=> 3-Hydroxy-3-methyl-2-oxobutanoic acid + NADPH + H+ (R04440, EC 1.1.1.86). Catalysed by ketol-acid reductoisomerase: ilvC.
* Alternative to steps 2-3: (S)-2-Acetolactate => (R)-2,3-Dihydroxy-3-methylbutanoate. (R)-2,3-Dihydroxy-3-methylbutanoate + NADP+ <=> (S)-2-Acetolactate + NADPH + H+ (R04439, EC 1.1.1.86). Catalysed by ketol-acid reductoisomerase: ilvC.
Step 4: (R)-2,3-Dihydroxy-3-methylbutanoate <=> 3-Methyl-2-oxobutanoic acid. (R)-2,3-Dihydroxy-3-methylbutanoate <=> 3-Methyl-2-oxobutanoic acid + H2O (R04441, EC 4.2.1.9). Catalysed by dihydroxy-acid dehydratase: ilvD (PZB74_19425).
Step 5: 3-Methyl-2-oxobutanoic acid <=> L-Valine. L-Valine + 2-Oxoglutarate <=> 3-Methyl-2-oxobutanoic acid + L-Glutamate (R01214, EC 2.6.1.42). Catalysed by branched-chain amino acid aminotransferase: PZB74_13810, PZB74_17675.
Step 6: New starting compound: 2-Oxobutanoate <=> (S)-2-Aceto-2-hydroxybutanoate. Pyruvate + 2-Oxobutanoate <=> (S)-2-Aceto-2-hydroxybutanoate + CO2 (R08648, EC 2.2.1.6). Catalysed by acetolactate synthase I/II/III large subunit: ilvB; acetolactate synthase I/III small subunit: ilvN.
Step 7: (S)-2-Aceto-2-hydroxybutanoate <=> (R)-3-Hydroxy-3-methyl-2-oxopentanoate (R05069, EC 1.1.1.86). Catalysed by ketol-acid reductoisomerase: ilvC.
Step 8: (R)-3-Hydroxy-3-methyl-2-oxopentanoate => (R)-2,3-Dihydroxy-3-methylpentanoate. (R)-2,3-Dihydroxy-3-methylpentanoate + NADP+ <=> (R)-3-Hydroxy-3-methyl-2-oxopentanoate + NADPH + H+ (R05068, EC 1.1.1.86). Catalysed by ketol-acid reductoisomerase: ilvC.
Step 9: (R)-2,3-Dihydroxy-3-methylpentanoate <=> (S)-3-Methyl-2-oxopentanoic acid. (R)-2,3-Dihydroxy-3-methylpentanoate <=> (S)-3-Methyl-2-oxopentanoic acid + H2O (R05070, EC 4.2.1.9). Catalysed by dihydroxy-acid dehydratase: ilvD.
Step 10: (S)-3-Methyl-2-oxopentanoic acid <=> L-Isoleucine. L-Isoleucine + 2-Oxoglutarate <=> (S)-3-Methyl-2-oxopentanoic acid + L-Glutamate (R02199, EC 2.6.1.42). Catalysed by branched-chain amino acid aminotransferase: PZB74_13810, PZB74_17675.

[Reaction sequence 6]
Step 1: 5-Phospho-alpha-D-ribose 1-diphosphate + L-Glutamine <=> 5-Phosphoribosylamine. 5-Phosphoribosylamine + Diphosphate + L-Glutamate <=> L-Glutamine + 5-Phospho-alpha-D-ribose 1-diphosphate + H2O (R01072, EC 2.4.2.14). Catalysed by amidophosphoribosyltransferase: PZB74_10020.
Step 2: 5-Phosphoribosylamine <=> 5'-Phosphoribosylglycinamide. ATP + 5-Phosphoribosylamine + Glycine <=> ADP + Orthophosphate + 5'-Phosphoribosylglycinamide (R04144, EC 6.3.4.13). Catalysed by phosphoribosylamine---glycine ligase: purD (PZB74_18565).
Step 3: 5'-Phosphoribosylglycinamide <=> 5'-Phosphoribosyl-N-formylglycinamide. 10-Formyltetrahydrofolate + 5'-Phosphoribosylglycinamide <=> Tetrahydrofolate + 5'-Phosphoribosyl-N-formylglycinamide (R04325, EC 2.1.2.2). Catalysed by phosphoribosylglycinamide formyltransferase 1: PZB74_09180.
Step 4: 5'-Phosphoribosyl-N-formylglycinamide <=> 2-(Formamido)-N1-(5'-phosphoribosyl)acetamidine. ATP + 5'-Phosphoribosyl-N-formylglycinamide + L-Glutamine + H2O <=> ADP + Orthophosphate + 2-(Formamido)-N1-(5'-phosphoribosyl)acetamidine + L-Glutamate (R04463, EC 6.3.5.3). Catalysed by phosphoribosylformylglycinamidine synthase subunit PurS: purS (PZB74_20325); phosphoribosylformylglycinamidine synthase subunit PurQ / glutaminase: purQ (PZB74_17420); phosphoribosylformylglycinamidine synthase subunit PurL: purL (PZB74_16070).
Step 5: 2-(Formamido)-N1-(5'-phosphoribosyl)acetamidine <=> Aminoimidazole ribotide. ATP + 2-(Formamido)-N1-(5'-phosphoribosyl)acetamidine <=> ADP + Orthophosphate + Aminoimidazole ribotide (R04208, EC 6.3.3.1). Catalysed by phosphoribosylformylglycinamidine cyclo-ligase: PZB74_08800.
Step 6: Aminoimidazole ribotide <=> 5-Carboxyamino-1-(5-phospho-D-ribosyl)imidazole. ATP + Aminoimidazole ribotide + HCO3- <=> ADP + Orthophosphate + 5-Carboxyamino-1-(5-phospho-D-ribosyl)imidazole (R07404, EC 6.3.4.18). Catalysed by 5-(carboxyamino)imidazole ribonucleotide synthase: PZB74_07120.
Step 7: 5-Carboxyamino-1-(5-phospho-D-ribosyl)imidazole <=> 1-(5-Phospho-D-ribosyl)-5-amino-4-imidazolecarboxylate (R07405, EC 5.4.99.18). Catalysed by 5-(carboxyamino)imidazole ribonucleotide mutase: purE (PZB74_07115).
Step 8: 1-(5-Phospho-D-ribosyl)-5-amino-4-imidazolecarboxylate <=> 1-(5'-Phosphoribosyl)-5-amino-4-(N-succinocarboxamide)-imidazole. ATP + 1-(5-Phospho-D-ribosyl)-5-amino-4-imidazolecarboxylate + L-Aspartate <=> ADP + Orthophosphate + 1-(5'-Phosphoribosyl)-5-amino-4-(N-succinocarboxamide)-imidazole (R04591, EC 6.3.2.6). Catalysed by phosphoribosylaminoimidazole-succinocarboxamide synthase: PZB74_10345.
Step 9: 1-(5'-Phosphoribosyl)-5-amino-4-(N-succinocarboxamide)-imidazole <=> 1-(5'-Phosphoribosyl)-5-amino-4-imidazolecarboxamide. 1-(5'-Phosphoribosyl)-5-amino-4-(N-succinocarboxamide)-imidazole <=> Fumarate + 1-(5'-Phosphoribosyl)-5-amino-4-imidazolecarboxamide (R04559, EC 4.3.2.2). Catalysed by adenylosuccinate lyase: purB (PZB74_02700).
Step 10: 1-(5'-Phosphoribosyl)-5-amino-4-imidazolecarboxamide <=> 1-(5'-Phosphoribosyl)-5-formamido-4-imidazolecarboxamide. 10-Formyltetrahydrofolate + 1-(5'-Phosphoribosyl)-5-amino-4-imidazolecarboxamide <=> Tetrahydrofolate + 1-(5'-Phosphoribosyl)-5-formamido-4-imidazolecarboxamide (R04560, EC 2.1.2.3). Catalysed by phosphoribosylaminoimidazolecarboxamide formyltransferase / IMP cyclohydrolase: purH (PZB74_09185).
Step 11: 1-(5'-Phosphoribosyl)-5-formamido-4-imidazolecarboxamide <=> IMP. IMP + H2O <=> 1-(5'-Phosphoribosyl)-5-formamido-4-imidazolecarboxamide (R01127, EC 3.5.4.10). Catalysed by phosphoribosylaminoimidazolecarboxamide formyltransferase / IMP cyclohydrolase: purH.

[Reaction sequence 7]
Step 1: L-Glutamate <=> L-Glutamyl-tRNA(Glu). tRNA(Glu) + L-Glutamate + ATP <=> L-Glutamyl-tRNA(Glu) + Diphosphate + AMP (R05578, EC 6.1.1.17). Catalysed by glutamyl-tRNA synthetase: gltX (PZB74_06665).
Step 2: L-Glutamyl-tRNA(Glu) <=> (S)-4-Amino-5-oxopentanoate. L-Glutamyl-tRNA(Glu) + NADPH + H+ <=> (S)-4-Amino-5-oxopentanoate + tRNA(Glu) + NADP+ (R04109, EC 1.2.1.70). Catalysed by glutamyl-tRNA reductase: hemA (PZB74_13665), hemA (PZB74_14985).
Step 3: (S)-4-Amino-5-oxopentanoate <=> 5-Aminolevulinate. 5-Aminolevulinate <=> (S)-4-Amino-5-oxopentanoate (R02272, EC 5.4.3.8). Catalysed by glutamate-1-semialdehyde 2,1-aminomutase: hemL (PZB74_02380).
Step 4: 5-Aminolevulinate <=> Porphobilinogen. 2 5-Aminolevulinate <=> Porphobilinogen + 2 H2O (R00036, EC 4.2.1.24). Catalysed by porphobilinogen synthase: hemB (PZB74_16065).
Step 5: Porphobilinogen <=> Hydroxymethylbilane. 4 Porphobilinogen + H2O <=> Hydroxymethylbilane + 4 Ammonia (R00084, EC 2.5.1.61). Catalysed by hydroxymethylbilane synthase: hemC (PZB74_15095).
Step 6: Hydroxymethylbilane <=> Uroporphyrinogen III. Hydroxymethylbilane <=> Uroporphyrinogen III + H2O (R03165, EC 4.2.1.75). Catalysed by uroporphyrinogen-III synthase: PZB74_09935.
Step 7: Uroporphyrinogen III <=> Coproporphyrinogen III. Uroporphyrinogen III <=> Coproporphyrinogen III + 4 CO2 (R03197, EC 4.1.1.37). Catalysed by uroporphyrinogen decarboxylase: hemE (PZB74_11865).
Step 8: Coproporphyrinogen III <=> Protoporphyrinogen IX. Coproporphyrinogen III + Oxygen <=> Protoporphyrinogen IX + 2 CO2 + 2 H2O (R03220, EC 1.3.3.3). Catalysed by coproporphyrinogen III oxidase: hemF (PZB74_10300). Alternatively: Coproporphyrinogen III + 2 S-Adenosyl-L-methionine <=> Protoporphyrinogen IX + 2 CO2 + 2 L-Methionine + 2 5'-Deoxyadenosine (R06895, EC 1.3.98.3). Catalysed by oxygen-independent coproporphyrinogen III oxidase: hemN (PZB74_21845).
Step 9: Protoporphyrinogen IX <=> Protoporphyrin. Protoporphyrinogen IX + 3 Oxygen <=> Protoporphyrin + 3 Hydrogen peroxide (R03222, EC 1.3.3.4). Catalysed by protoporphyrinogen/coproporphyrinogen III oxidase: hemG (PZB74_12810).
Step 10: Protoporphyrin <=> Heme. Protoporphyrin + Fe2+ <=> Heme + 2 H+ (R00310, EC 4.98.1.1). Catalysed by protoporphyrin/coproporphyrin ferrochelatase: hemH (PZB74_08210), hemH (PZB74_13660).

[Reaction sequence 8]
Step 1: alpha-D-Glucose <=> alpha-D-Glucose 6-phosphate. ATP + alpha-D-Glucose <=> ADP + alpha-D-Glucose 6-phosphate (R01786, EC 2.7.1.2). Catalysed by glucokinase: PZB74_05540.
Step 2: alpha-D-Glucose 6-phosphate <=> D-Fructose 6-phosphate. Reaction R13199 (pgi), as in step 9 of reaction sequence 4.
Step 3: D-Fructose 6-phosphate <=> D-Fructose 1,6-bisphosphate. ATP + D-Fructose 6-phosphate <=> ADP + D-Fructose 1,6-bisphosphate (R00756, EC 2.7.1.11). Catalysed by 6-phosphofructokinase 1: pfkA (PZB74_21205); 6-phosphofructokinase 2: PZB74_09415.
Step 4: D-Fructose 1,6-bisphosphate <=> Glycerone phosphate + D-Glyceraldehyde 3-phosphate (R01068, EC 4.1.2.13). Catalysed by fructose-bisphosphate aldolase, class II: fbaA (PZB74_05365); fructose-bisphosphate aldolase, class I: PZB74_06915.
Step 5: Glycerone phosphate <=> D-Glyceraldehyde 3-phosphate. D-Glyceraldehyde 3-phosphate <=> Glycerone phosphate (R01015, EC 5.3.1.1). Catalysed by triosephosphate isomerase (TIM): tpiA (PZB74_07375).
Step 6: D-Glyceraldehyde 3-phosphate <=> 3-Phospho-D-glyceroyl phosphate. D-Glyceraldehyde 3-phosphate + Orthophosphate + NAD+ <=> 3-Phospho-D-glyceroyl phosphate + NADH + H+ (R01061, EC 1.2.1.12). Catalysed by glyceraldehyde 3-phosphate dehydrogenase (phosphorylating): gap (PZB74_09550).
Step 7: 3-Phospho-D-glyceroyl phosphate <=> 3-Phospho-D-glycerate. ATP + 3-Phospho-D-glycerate <=> ADP + 3-Phospho-D-glyceroyl phosphate (R01512, EC 2.7.2.3). Catalysed by phosphoglycerate kinase: PZB74_10855.
Step 8: 3-Phospho-D-glycerate <=> 2-Phospho-D-glycerate. 2-Phospho-D-glycerate <=> 3-Phospho-D-glycerate (R01518, EC 5.4.2.12). Catalysed by 2,3-bisphosphoglycerate-independent phosphoglycerate mutase: gpmI (PZB74_14950).
Step 9: 2-Phospho-D-glycerate <=> Phosphoenolpyruvate. 2-Phospho-D-glycerate <=> Phosphoenolpyruvate + H2O (R00658, EC 4.2.1.11). Catalysed by enolase 1/2/3: eno (PZB74_01270).
Step 10: Phosphoenolpyruvate <=> Pyruvate. ATP + Pyruvate <=> ADP + Phosphoenolpyruvate (R00200, EC 2.7.1.40). Catalysed by pyruvate kinase: pyk (PZB74_15815).

[Reaction sequence 9]
Step 1: L-Aspartate <=> 4-Phospho-L-aspartate. ATP + L-Aspartate <=> ADP + 4-Phospho-L-aspartate (R00480, EC 2.7.2.4). Catalysed by aspartate kinase: PZB74_04610; bifunctional aspartokinase / homoserine dehydrogenase 1: thrA (PZB74_07445).
Step 2: 4-Phospho-L-aspartate <=> L-Aspartate 4-semialdehyde. L-Aspartate 4-semialdehyde + Orthophosphate + NADP+ <=> 4-Phospho-L-aspartate + NADPH + H+ (R02291, EC 1.2.1.11). Catalysed by aspartate-semialdehyde dehydrogenase: PZB74_14960.

This pathway is Metabolic pathways - Porifericola rhodea.
KEGG pathway prho01100
Class: Pathway map
